BA (cumbof/muODE): gluconeogenesis I
Organism: an organism or community that the file does not name
17 reactions and 8 genes.

1. 2-phospho-D-glycerate hydro-lyase (phosphoenolpyruvate-forming), EC 4.2.1.11
   2-Phospho-D-glycerate ⇌ H2O + Phosphoenolpyruvate  (cytosol)
   Genes: AP009256_1_666

2. D-Fructose-1,6-bisphosphate 1-phosphohydrolase, EC 3.1.3.11
   H2O + D-fructose-1,6-bisphosphate → Phosphate + D-fructose-6-phosphate  (cytosol)
   Genes: AP009256_1_1597

3. D-glucose-6-phosphate aldose-ketose-isomerase, EC 5.3.1.9
   D-glucose-6-phosphate ⇌ D-fructose-6-phosphate  (cytosol)
   Genes: AP009256_1_241

4. beta-D-Glucose 6-phosphate ketol-isomerase, EC 5.3.1.9
   beta-D-Glucose 6-phosphate ⇌ D-fructose-6-phosphate  (cytosol)
   Genes: AP009256_1_241

5. D-fructose-1,6-bisphosphate D-glyceraldehyde-3-phosphate-lyase (glycerone-phosphate-forming), EC 4.1.2.13
   D-fructose-1,6-bisphosphate ⇌ Glycerone-phosphate + Glyceraldehyde3-phosphate  (cytosol)
   Genes: AP009256_1_68

6. D-glyceraldehyde-3-phosphate aldose-ketose-isomerase, EC 5.3.1.1
   Glyceraldehyde3-phosphate ⇌ Glycerone-phosphate  (cytosol)
   Genes: AP009256_1_865

7. Sedoheptulose 1,7-bisphosphate D-glyceraldehyde-3-phosphate-lyase, EC 4.1.2.13
   Sedoheptulose 1,7-bisphosphate ⇌ D-Erythrose4-phosphate + Glycerone-phosphate  (cytosol)
   Genes: AP009256_1_68

8. D-Fructose 1-phosphate D-glyceraldehyde-3-phosphate-lyase, EC 4.1.2.13
   D-fructose-1-phosphate ⇌ Glycerone-phosphate + D-Glyceraldehyde  (cytosol)
   Genes: AP009256_1_68

9. beta-D-fructose-1,6-bisphosphate D-glyceraldehyde-3-phosphate-lyase (glycerone-phosphate-forming), EC 4.1.2.13
   1,6-di-O-phosphonato-beta-D-fructofuranose ⇌ Glycerone-phosphate + Glyceraldehyde3-phosphate  (cytosol)
   Genes: AP009256_1_68

10. D-Glyceraldehyde-3-phosphate:NAD+ oxidoreductase(phosphorylating), EC 1.2.1.12
   Phosphate + NAD + Glyceraldehyde3-phosphate ⇌ H+ + NADH + 1,3-Bisphospho-D-glycerate  (cytosol)
   Genes: AP009256_1_1121

11. ATP:3-phospho-D-glycerate 1-phosphotransferase, EC 2.7.2.3
   ATP + 3-Phosphoglycerate ⇌ ADP + 1,3-Bisphospho-D-glycerate  (cytosol)
   Genes: AP009256_1_866

12. 2-Phospho-D-glycerate 2,3-phosphomutase, EC 5.4.2.11
   2-Phospho-D-glycerate ⇌ 3-Phosphoglycerate  (cytosol)
   Genes: AP009256_1_389

13. alpha-D-Glucose 6-phosphate ketol-isomerase, EC 5.3.1.9
   D-glucose-6-phosphate ⇌ beta-D-Glucose 6-phosphate  (cytosol)
   Genes: AP009256_1_241

14. 3-Phospho-D-erythronate hydro-lyase, EC 4.2.1.11
   3-Phospho-D-erythronate ⇌ H2O + Phosphoenol-4-deoxy-3-tetrulosonate  (cytosol)
   Genes: AP009256_1_666

15. alpha-D-Glucose 6-phosphate ketol-isomerase, EC 5.3.1.9
   6-O-phosphonato-alpha-D-glucopyranose ⇌ 6-O-phosphonato-beta-D-fructofuranose  (cytosol)
   Genes: AP009256_1_241

16. beta-D-Fructose 1,6-bisphosphate 1-phosphohydrolase, EC 3.1.3.11
   H2O + 1,6-di-O-phosphonato-beta-D-fructofuranose → Phosphate + 6-O-phosphonato-beta-D-fructofuranose  (cytosol)
   Genes: AP009256_1_1597

17. Fructose-bisphosphatase, EC 3.1.3.11
   H2O + 1,6-di-O-phosphonato-beta-D-fructofuranose → Phosphate + D-fructose-6-phosphate  (cytosol)
   Genes: AP009256_1_1597

Genes: AP009256_1_666, AP009256_1_1597, AP009256_1_241, AP009256_1_865, AP009256_1_1121, AP009256_1_68, AP009256_1_866, AP009256_1_389